Vitamin B12 metabolism in Campylobacter jejuni jejuni ICDCCJ07004
Subsystem of AGORA2 Campylobacter jejuni jejuni ICDCCJ07004, a genome-scale metabolic model of Campylobacter jejuni jejuni ICDCCJ07004, version 2.01. It holds 10 reactions and 1 gene.

1. Cobinamide adenyltransferase, EC 2.5.1.17
   ATP + Cobinamide + H+ <-> Adenosyl cobinamide + triphosphate(5-)  (cytosol)
   MetaNetX MNXR81868

2. Adenosyl cobinamide kinase (GTP), EC 2.7.1.156
   Adenosyl cobinamide + GTP -> Adenosyl cobinamide phosphate + GDP + H+  (cytosol)
   MetaNetX MNXR85460

3. Adenosyl cobinamide phosphate guanyltransferase, EC 2.7.1.156
   Adenosyl cobinamide phosphate + GTP + H+ -> Adenosine-GDP-cobinamide + Diphosphate  (cytosol)
   MetaNetX MNXR356

4. Adenosylcobalamin 5-phosphate synthase, EC 3.1.3.73
   Adenosine-GDP-cobinamide + N1-(alpha-D-ribosyl)-5,6-dimethylbenzimidazole -> Adenosylcobalamin + GMP + H+  (cytosol)
   MetaNetX MNXR81563

5. Oxygen Independent coproporphyrinogen-III oxidase, EC 1.3.99.22
   2 S-Adenosyl-L-methionine + Coproporphyrinogen III -> 2 CO2 + 2 5-Deoxyadenosine + 2 L-methionine + Protoporphyrinogen IX  (cytosol)
   Genes: 6666666.58937.peg.1124
   MetaNetX MNXR1273

6. protoporphyrinogen oxidase (anaerobic), EC 1.3.3.4
   3 Fumarate + Protoporphyrinogen IX -> Protoporphyrin + 3 Succinate  (cytosol)
   MetaNetX MNXR69778

7. alpha-ribazole 5-phosphate phosphatase, EC 3.1.3.-
   N1-(5-Phospho-alpha-D-ribosyl)-5,6-dimethylbenzimidazole + H2O -> phosphate + N1-(alpha-D-ribosyl)-5,6-dimethylbenzimidazole  (cytosol)
   MetaNetX MNXR4671

8. uroporphyrinogen methyltransferase, EC 2.1.1.107
   2 S-Adenosyl-L-methionine + Uroporphyrinogen III -> 2 S-Adenosyl-L-homocysteine + dihydrosirohydrochlorin + H+  (cytosol)
   MetaNetX MNXR5286

9. sirohydrochlorin dehydrogenase (NAD), EC 1.3.1.76, 2.1.1.107
   dihydrosirohydrochlorin + NAD+ -> H+ + NADH + sirohydrochlorin  (cytosol)
   MetaNetX MNXR69898

10. sirohydrochlorin ferrochelatase, EC 2.1.1.107, 1.3.1.76, 4.99.1.4
   Fe2+ + sirohydrochlorin -> 3 H+ + Siroheme  (cytosol)
   MetaNetX MNXR69900